SRR9220002.asm1 (Gibbons-Lab/2021_microbiome_course_data): Glyoxylate Metabolism
Organism: an organism or community that the file does not name
5 reactions and 3 genes.
The model file names no subsystems; reactions are grouped by the subsystem or pathway that their identifiers have in BiGG, VMH, KEGG or MetaCyc, so a group may be only a fragment of its pathway.

1. Dehydroglycine Hydratase (DHGLYH)
   Dehydroglycine + H2O + H+ -> Glyoxylate + Ammonium  (cytosol)
   Genes: none (spontaneous)

2. Glyoxalate carboligase (GLXCL), EC 4.1.1.47
   2 Glyoxylate + H+ -> 2-Hydroxy-3-oxopropanoate + CO2  (cytosol)
   Genes: k141_16_33
   Rhea 10136, 10137; KEGG R00013; MetaNetX MNXR100303

3. Glycolate dehydrogenase (NAD) (GLYCLTDx), EC 1.1.1.26, 1.1.1.29, 1.1.1.79
   Glyoxylate + H+ + NADH -> Glycolate + NAD+  (cytosol)
   Genes: k141_21_25
   Rhea 18229, 18230; KEGG R00717; MetaNetX MNXR100331

4. Glycolate dehydrogenase (NADP) (GLYCLTDy), EC 1.1.1.79
   Glyoxylate + H+ + NADPH -> Glycolate + NADP+  (cytosol)
   Genes: k141_21_25
   Rhea 10992, 10993; KEGG R00465; MetaNetX MNXR100332

5. Glycerate kinase (GLYCK), EC 2.7.1.31
   ATP + (R)-Glycerate -> 3-Phospho-D-glycerate + ADP + H+  (cytosol)
   Genes: k141_15_57
   Rhea 23516, 23517; KEGG R01514; MetaNetX MNXR100328

Genes: k141_16_33, k141_15_57, k141_21_25